Biosynthesis of amino acids - Acetobacter ghanensis
KEGG pathway aghn01230
Organism: Acetobacter ghanensis (Prokaryotes > Bacteria > Alphaproteobacteria > Acetobacter)
The steps and any description are KEGG's general ones. This genome's genes are matched to them by orthology.
Only part of this genome's gene assignments is listed here.
Class: Pathway map

[Reactions]
  (2S,4S)-4-Hydroxy-2,3,4,5-tetrahydrodipicolinate => 2,3,4,5-Tetrahydrodipicolinate. 2,3,4,5-Tetrahydrodipicolinate + NAD+ + H2O <=> (2S,4S)-4-Hydroxy-2,3,4,5-tetrahydrodipicolinate + NADH + H+ (R04198, EC 1.17.1.8). Catalysed by 4-hydroxy-tetrahydrodipicolinate reductase: dapB (AGA_807).
  (2S,4S)-4-Hydroxy-2,3,4,5-tetrahydrodipicolinate => 2,3,4,5-Tetrahydrodipicolinate. 2,3,4,5-Tetrahydrodipicolinate + NADP+ + H2O <=> (2S,4S)-4-Hydroxy-2,3,4,5-tetrahydrodipicolinate + NADPH + H+ (R04199, EC 1.17.1.8). Catalysed by 4-hydroxy-tetrahydrodipicolinate reductase: dapB.
  2,3,4,5-Tetrahydrodipicolinate => N-Succinyl-2-L-amino-6-oxoheptanedioate. Succinyl-CoA + 2,3,4,5-Tetrahydrodipicolinate + H2O <=> CoA + N-Succinyl-2-L-amino-6-oxoheptanedioate (R04365, EC 2.3.1.117). Catalysed by 2,3,4,5-tetrahydropyridine-2,6-dicarboxylate N-succinyltransferase: dapD (AGA_1168).
  L-Homocysteine => L-Methionine. 5-Methyltetrahydropteroyltri-L-glutamate + L-Homocysteine <=> Tetrahydropteroyltri-L-glutamate + L-Methionine (R04405, EC 2.1.1.14). Catalysed by 5-methyltetrahydropteroyltriglutamate--homocysteine methyltransferase: metE (AGA_1P47).
  L-Citrulline + L-Aspartate => N-(L-Arginino)succinate. ATP + L-Citrulline + L-Aspartate <=> AMP + Diphosphate + N-(L-Arginino)succinate (R01954, EC 6.3.4.5). Catalysed by argininosuccinate synthase: AGA_1782.
  Phosphoenolpyruvate => Pyruvate. ATP + Pyruvate <=> ADP + Phosphoenolpyruvate (R00200, EC 2.7.1.40). Catalysed by pyruvate kinase: pykA (AGA_1114).
  L-Threonine => 2-Oxobutanoate. L-Threonine <=> 2-Oxobutanoate + Ammonia (R00996, EC 4.3.1.19). Catalysed by threonine dehydratase: ilvA (AGA_1448).
  L-Methionine => S-Adenosyl-L-methionine. Orthophosphate + Diphosphate + S-Adenosyl-L-methionine <=> ATP + L-Methionine + H2O (R00177, EC 2.5.1.6). Catalysed by S-adenosylmethionine synthetase: metK (AGA_808).
  D-erythro-3-Methylmalate => 2-Oxobutanoate. 2-Oxobutanoate + CO2 + NADH + H+ <=> D-erythro-3-Methylmalate + NAD+ (R00994, EC 1.1.1.85). Catalysed by 3-isopropylmalate dehydrogenase: leuB (AGA_2115).
  Phenylpyruvate => L-Phenylalanine. L-Phenylalanine + 2-Oxoglutarate <=> Phenylpyruvate + L-Glutamate (R00694, EC 2.6.1.9). Catalysed by histidinol-phosphate aminotransferase: hisC (AGA_953).
  3-(4-Hydroxyphenyl)pyruvate => L-Tyrosine. L-Tyrosine + 2-Oxoglutarate <=> 3-(4-Hydroxyphenyl)pyruvate + L-Glutamate (R00734, EC 2.6.1.9). Catalysed by histidinol-phosphate aminotransferase: hisC.
  D-Ribose 5-phosphate => 5-Phospho-alpha-D-ribose 1-diphosphate. ATP + D-Ribose 5-phosphate <=> AMP + 5-Phospho-alpha-D-ribose 1-diphosphate (R01049, EC 2.7.6.1). Catalysed by ribose-phosphate pyrophosphokinase: prs (AGA_2517).
  3-(Imidazol-4-yl)-2-oxopropyl phosphate => L-Histidinol phosphate. L-Histidinol phosphate + 2-Oxoglutarate <=> 3-(Imidazol-4-yl)-2-oxopropyl phosphate + L-Glutamate (R03243, EC 2.6.1.9). Catalysed by histidinol-phosphate aminotransferase: hisC.
  (2R,3S)-3-Isopropylmalate => 4-Methyl-2-oxopentanoate. (2R,3S)-3-Isopropylmalate + NAD+ <=> 4-Methyl-2-oxopentanoate + CO2 + NADH + H+ (R10052, EC 1.1.1.85). Catalysed by 3-isopropylmalate dehydrogenase: leuB.
  L-Aspartate => L-Alanine. L-Aspartate <=> L-Alanine + CO2 (R00397, EC 4.1.1.12). Catalysed by aspartate 4-decarboxylase: asdA (AGA_1767).
  L-Glutamate => L-Glutamine. ATP + L-Glutamate + Ammonia <=> ADP + Orthophosphate + L-Glutamine (R00253, EC 6.3.1.2). Catalysed by glutamine synthetase: glnA (AGA_1126).
  L-Serine => Pyruvate. L-Serine <=> Pyruvate + Ammonia (R00220, EC 4.3.1.19). Catalysed by threonine dehydratase: ilvA.

[Modules complete in this genome]
  PRPP biosynthesis, ribose-5P => PRPP (M00005)
  Isoleucine biosynthesis, threonine => 2-oxobutanoate => isoleucine (M00570)
